Glutathione metabolism in Komagataeibacter medellinensis NBRC 3288
Subsystem of KBase model GCF_000182745.2, a genome-scale metabolic model of Komagataeibacter medellinensis NBRC 3288. It holds 6 reactions and 10 genes.
The model file names no subsystems; reactions are grouped by the subsystem or pathway that their identifiers have in BiGG, VMH, KEGG or MetaCyc, so a group may be only a fragment of its pathway.

1. gamma-L-Glutamyl-L-cysteine:glycine ligase (ADP-forming), EC 6.3.2.3
   ATP + Glycine + gamma-Glutamylcysteine => ADP + Phosphate + GSH + H+  (cytosol)
   Genes: GLX_RS13530

2. Glutathione:hydrogen-peroxide oxidoreductase, EC 1.11.1.9
   H2O2 + 2 GSH => 2 H2O + Oxidized glutathione  (cytosol)
   Genes: GLX_RS13600

3. glutathione:NADP+ oxidoreductase, EC 1.6.4.2, 1.8.1.7
   NADP + 2 GSH <=> NADPH + H+ + Oxidized glutathione  (cytosol)
   Genes: GLX_RS13095

4. glutathione gamma-glutamylaminopeptidase, EC 2.3.2.2, 3.4.19.13
   H2O + GSH <=> L-Glutamate + Cys-Gly  (cytosol)
   Genes: GLX_RS05825 and GLX_RS12775 and GLX_RS13910

5. L-Glutamate:L-cysteine gamma-ligase (ADP-forming), EC 6.3.2.2
   ATP + L-Glutamate + L-Cysteine => ADP + Phosphate + H+ + gamma-Glutamylcysteine  (cytosol)
   Genes: GLX_RS03320

6. L-cysteinylglycine dipeptidase, EC 3.4.11.1, 3.4.11.2, 3.4.11.23
   H2O + Cys-Gly <=> Glycine + L-Cysteine  (cytosol)
   Genes: GLX_RS05830 or GLX_RS05150 or GLX_RS13785

Genes: GLX_RS13530, GLX_RS03320, GLX_RS05830, GLX_RS05150, GLX_RS13785, GLX_RS13600, GLX_RS05825, GLX_RS12775, GLX_RS13910, GLX_RS13095